Glycine, serine and threonine metabolism in an organism or community that the file does not name
Subsystem of P. vulgatus ATCC 8482 (complicatedZ/CGP), a genome-scale metabolic model of an organism or community that the file does not name. It holds 23 reactions and 22 genes.
The model file names no subsystems; reactions are grouped by the subsystem or pathway that their identifiers have in BiGG, VMH, KEGG or MetaCyc, so a group may be only a fragment of its pathway.

1. ATP:L-aspartate 4-phosphotransferase, EC 2.7.2.4
   ATP + L-Aspartate <-> ADP + 4-Phospho-L-aspartate  (cytosol)
   Genes: AOEDCJNG_02118

2. L-Aspartate-4-semialdehyde:NADP+ oxidoreductase (phosphorylating), EC 1.2.1.11
   NADPH + H+ + 4-Phospho-L-aspartate -> NADP + Phosphate + L-Aspartate4-semialdehyde  (cytosol)
   Genes: AOEDCJNG_00214

3. L-Homoserine:NAD+ oxidoreductase, EC 1.1.1.3
   NAD + L-Homoserine <-> NADH + H+ + L-Aspartate4-semialdehyde  (cytosol)
   Genes: AOEDCJNG_02118

4. L-Homoserine:NADP+ oxidoreductase, EC 1.1.1.3
   NADP + L-Homoserine <-> NADPH + H+ + L-Aspartate4-semialdehyde  (cytosol)
   Genes: AOEDCJNG_02118

5. ATP:(R)-glycerate 3-phosphotransferase, EC 2.7.1.31
   ATP + Glycerate -> ADP + H+ + 3-Phosphoglycerate  (cytosol)
   Genes: AOEDCJNG_01671

6. 3-Phospho-D-glycerate:NAD+ 2-oxidoreductase, EC 1.1.1.95
   NAD + 3-Phosphoglycerate <-> NADH + H+ + 3-Phosphonooxypyruvate  (cytosol)
   Genes: AOEDCJNG_03352

7. 3-Phosphoserine:2-oxoglutarate aminotransferase, EC 2.6.1.52
   2-Oxoglutarate + phosphoserine <-> L-Glutamate + 3-Phosphonooxypyruvate  (cytosol)
   Genes: AOEDCJNG_03351

8. D-Glycerate:NADP+ 2-oxidoreductase, EC 1.1.1.79, 1.1.1.81
   NADP + Glycerate <-> NADPH + H+ + Hydroxypyruvate  (cytosol)
   Genes: AOEDCJNG_00076

9. D-Glycerate:NAD+ 2-oxidoreductase, EC 1.1.1.26, 1.1.1.29, 1.1.1.81
   NAD + Glycerate <-> NADH + H+ + Hydroxypyruvate  (cytosol)
   Genes: AOEDCJNG_00076

10. O-phospho-L-homoserine phosphate-lyase (adding water;L-threonine-forming), EC 4.2.3.1, 4.2.99.2
   H2O + O-Phospho-L-homoserine -> Phosphate + L-Threonine  (cytosol)
   Genes: AOEDCJNG_02120

11. L-Threonine:NAD+ oxidoreductase, EC 1.1.1.103
   NAD + L-Threonine <-> NADH + H+ + L-2-Amino-acetoacetate  (cytosol)
   Genes: AOEDCJNG_01026 or AOEDCJNG_01018

12. L-threonine acetaldehyde-lyase (glycine-forming), EC 4.1.2.5
   L-Threonine <-> Glycine + Acetaldehyde  (cytosol)
   Genes: AOEDCJNG_01765

13. L-Allothreonine acetaldehyde-lyase, EC 4.1.2.48, 4.1.2.49, 4.1.2.5
   L-Allothreonine <-> Glycine + Acetaldehyde  (cytosol)
   Genes: AOEDCJNG_01765

14. Acetyl-CoA:glycine C-acetyltransferase, EC 2.3.1.29
   Acetyl-CoA + Glycine -> CoA + L-2-Amino-acetoacetate  (cytosol)
   Genes: AOEDCJNG_01017 or AOEDCJNG_01025

15. 5,10-Methylenetetrahydrofolate:glycine hydroxymethyltransferase, EC 2.1.2.1
   H2O + Glycine + 5-10-Methylenetetrahydrofolate <-> L-Serine + Tetrahydrofolate  (cytosol)
   Genes: AOEDCJNG_03452

16. L-serine ammonia-lyase, EC 4.2.1.13, 4.3.1.17, 4.3.1.19
   L-Serine -> NH3 + Pyruvate  (cytosol)
   Genes: AOEDCJNG_04018 or (AOEDCJNG_02524 and AOEDCJNG_02524)

17. L-serine hydro-lyase [adding 1-C-(indol-3-yl)glycerol 3-phosphate; L-tryptophan and glyceraldehyde-3-phosphate-forming], EC 4.2.1.20
   L-Serine + Indoleglycerol phosphate -> H2O + L-Tryptophan + Glyceraldehyde3-phosphate  (cytosol)
   Genes: AOEDCJNG_04216 and AOEDCJNG_04222

18. S-aminomethyldihydrolipoylprotein:(6S)-tetrahydrofolate aminomethyltransferase (ammonia-forming), EC 2.1.2.10
   Tetrahydrofolate + S-Aminomethyldihydrolipoylprotein -> NH3 + 5-10-Methylenetetrahydrofolate + Dihydrolipolprotein  (cytosol)
   Genes: AOEDCJNG_01474

19. dihydrolipoylprotein:NAD+ oxidoreductase, EC 1.8.1.4
   NAD + Dihydrolipolprotein <-> NADH + H+ + Lipoylprotein  (cytosol)
   Genes: AOEDCJNG_01152

20. glycine:lipoylprotein oxidoreductase (decarboxylating and acceptor-aminomethylating), EC 1.4.4.2
   Glycine + H+ + Lipoylprotein -> CO2 + S-Aminomethyldihydrolipoylprotein  (cytosol)
   Genes: AOEDCJNG_03117

21. L-threonine ammonia-lyase (2-oxobutanoate-forming), EC 4.3.1.19
   L-Threonine -> NH3 + 2-Oxobutyrate  (cytosol)
   Genes: AOEDCJNG_04018

22. choline dehydrogenase, EC 1.1.1.1
   NAD + Choline <-> NADH + H+ + Betaine aldehyde  (cytosol)
   Genes: AOEDCJNG_00789

23. O-phospho-L-serine phosphohydrolase, EC 3.1.3.3
   H2O + phosphoserine -> Phosphate + L-Serine  (cytosol)
   Genes: AOEDCJNG_03267

Genes: AOEDCJNG_01152, AOEDCJNG_02118, AOEDCJNG_01671, AOEDCJNG_00214, AOEDCJNG_00076, AOEDCJNG_02120, AOEDCJNG_01474, AOEDCJNG_01026, AOEDCJNG_01018, AOEDCJNG_01765, AOEDCJNG_00789, AOEDCJNG_01017, AOEDCJNG_01025, AOEDCJNG_04018, AOEDCJNG_02524, AOEDCJNG_03452, AOEDCJNG_03267, AOEDCJNG_03117, AOEDCJNG_03352, AOEDCJNG_04216, AOEDCJNG_04222, AOEDCJNG_03351